Shewanella_SEED_model (YongNie-PKU/GSMM-models): Reactions with no subsystem (part 3 of 3)
Organism: an organism or community that the file does not name
378 reactions and 254 genes.

- L-Serine + CDP-1,2-dioctadec-11-enoylglycerol → CMP + 2 H+ + phosphatidylserine dioctadec-11-enoyl in the cytosol_0. Phosphatidylserine syntase (n-C18:1) (EC 2.7.8.8), encoded by ABI39009.1 or ABI40060.1.
- 2 H+ + phosphatidylserine dioctadec-11-enoyl ⇌ CO2 + phosphatidylethanolamine dioctadec-11-enoyl in the cytosol_0. Phosphatidylserine decarboxylase (n-C18:1) (EC 4.1.1.65), encoded by ABI37669.1.
- ATP + 1,2-Diacyl-sn-glycerol dihexadecanoyl ⇌ ADP + 1,2-dihexadecanoyl-sn-glycerol 3-phosphate in the cytosol_0. diacylglycerol kinase (n-C16:0) (EC 2.7.1.107), encoded by ABI39265.1.
- CTP + 1,2-dihexadecanoyl-sn-glycerol 3-phosphate ⇌ PPi + H+ + CDP-1,2-dihexadecanoylglycerol in the cytosol_0. CDP-diacylglycerol synthetase (n-C16:0) (EC 2.7.7.41), encoded by ABI39707.1.
- L-Serine + CDP-1,2-dihexadecanoylglycerol → CMP + 2 H+ + phosphatidylserine dihexadecanoyl in the cytosol_0. Phosphatidylserine syntase (n-C16:0) (EC 2.7.8.8), encoded by ABI40060.1 or ABI39009.1.
- 2 H+ + phosphatidylserine dihexadecanoyl ⇌ CO2 + phosphatidylethanolamine dihexadecanoyl in the cytosol_0. Phosphatidylserine decarboxylase (n-C16:0) (EC 4.1.1.65), encoded by ABI37669.1.
- 24 CDPglycerol + Diglucosyl-1,2 diisoheptadecanoylglycerol ⇌ 24 CMP + 24 H+ + Isoheptadecanoyllipoteichoic acid (n=24), linked, unsubstituted in the cytosol_0. isoheptadecanoyl-lipoteichoic acid synthesis (n=24), linked, unsubstituted (EC 2.7.8.12), encoded by ABI40957.1.
- ATP + NH3 + Undecaprenyl-diphospho-N-acetylmuramoyl-(N-acetylglucosamine)-L-alanyl-D-glutamyl-L-lysyl-D-alanyl-D-alanine → ADP + Phosphate + H+ + Undecaprenyl-diphospho-N-acetylmuramoyl-(N-acetylglucosamine)-L-alanyl-D-glutaminyl-L-lysyl-D-alanyl-D-alanine in the cytosol_0. Undecaprenyl-diphospho-N-acetylmuramoyl-(N-acetylglucosamine)- (EC 6.3.1.2), encoded by ABI37385.1.
- 24 CDPglycerol + Diglucosyl-1,2 distearoylglycerol ⇌ 24 CMP + 24 H+ + Stearoyllipoteichoic acid (n=24), linked, unsubstituted in the cytosol_0. stearoyl-lipoteichoic acid synthesis (n=24), linked, unsubstituted (EC 2.7.8.12), encoded by ABI40957.1.
- H+ + dATP + GMP ⇌ GDP + dADP in the cytosol_0. guanylate kinase (GMP:dATP), encoded by ABI40677.1.
- NAD + 5beta-Cholestane-3alpha,7alpha,26-triol ⇌ NADH + H+ + 3alpha,7alpha-Dihydroxy-5beta-cholestan-26-al in the cytosol_0. rxn03282 (EC 1.1.1.1), encoded by ABI38926.1 or ABI39833.1 or ABI38759.1.
- → RNA transcription in the cytosol_0. RNA transcription, encoded by ABI39979.1 and unknown gene and ABI38105.1 and ABI37273.1 and ABI39919.1 and unknown gene and ABI38499.1 and unknown gene and ABI37305.1 and unknown gene and ABI37274.1 and ABI41005.1 and unknown gene.
- 3-Phospho-D-erythronate ⇌ H2O + Phosphoenol-4-deoxy-3-tetrulosonate in the cytosol_0. 3-Phospho-D-erythronate hydro-lyase (EC 4.2.1.11), encoded by ABI40832.1.
- ADP + Phosphate + 3-Hydroxypropanoyl-CoA ⇌ ATP + CoA + H+ + Hydracrylic acid in the cytosol_0. rxn02260 (EC 3.1.2.4, 6.2.1.-), encoded by ABI39664.1.
- O2 + 4 H+ + 4 Cytochrome c2+ ⇌ 2 H2O + 4 Cytochrome c3+ in the cytosol_0. Ferrocytochrome-c:oxygen oxidoreductase (EC 1.7.2.1, 1.9.3.1), encoded by ABI40854.1 or ABI40855.1 or ABI40857.1.
- H2O + N-Methylhexanamide ⇌ Methanamine + Hexanoate in the cytosol_0. N-Methylhexanamide amidohydrolase (EC 3.5.1.39), encoded by ABI40775.1.
- 2 RSH + ROOH ⇌ H2O + Alcohol + R-S-S-R in the cytosol_0. thiol-containing-reductant:hydroperoxide oxidoreductase (EC 1.11.1.15), encoded by ABI39882.1.
- H2O + NAD + Aminoacetaldehyde → NADH + Glycine + 2 H+ in the cytosol_0. aldehyde dehydrogenase (aminoacetaldehyde, NAD), encoded by ABI37952.1 or ABI37330.1.
- Acetyl-CoA + Maltose → CoA + Acetyl-maltose in the cytosol_0. Acetyl-CoA:maltose O-acetyltransferase (EC 2.3.1.79), encoded by ABI39365.1.
- H2O + Ala-Leu → L-Alanine + L-Leucine in the cytosol_0. aminopeptidase (EC 3.4.13.18), encoded by (ABI37964.1 or ABI39713.1) or (ABI39898.1 or ABI37882.1) or (ABI38750.1 or ABI40111.1) or ABI38911.1 or ABI37812.1 or ABI38911.1.
- 24 CDPglycerol + Diglucosyl-1,2 diisotetradecanoylglycerol ⇌ 24 CMP + 24 H+ + Isotetradecanoyllipoteichoic acid (n=24), linked, unsubstituted in the cytosol_0. isotetradecanoyl-lipoteichoic acid synthesis (n=24), linked, unsubstituted (EC 2.7.8.12), encoded by ABI40957.1.
- H2O + 3',5'-Cyclic nucleotide ⇌ Nucleoside 5'-phosphate in the cytosol_0. 3',5'-Cyclic-nucleotide 5'-nucleotidohydrolase (EC 3.1.4.17), encoded by ABI40301.1.
- NAD + Secondary alcohol ⇌ NADH + H+ + Ketone in the cytosol_0. Secondary_alcohol:NAD+ oxidoreductase (EC 1.1.1.1), encoded by ABI38759.1 or ABI38926.1 or ABI39833.1.
- ATP + CoA + fa12 → PPi + AMP + fa12coa in the cytosol_0. FACOAL170(anteiso) (EC 6.2.1.3), encoded by ABI39356.1 or ABI37963.1 or ABI37159.1 or ABI39250.1 or ABI40681.1.
- → Protein biosynthesis in the cytosol_0. Protein biosynthesis, encoded by ABI39951.1 and ABI38443.1 and ABI38109.1 and ABI37281.1 and unknown gene and ABI37280.1 and ABI40028.1 and ABI37976.1 and ABI40660.1 and unknown gene and ABI40559.1 and ABI39028.1 and ABI37290.1 and ABI37297.1 and ABI37091.1 and ABI37302.1 and ABI40562.1 and ABI37285.1 and ABI37306.1 and ABI37295.1 and ABI39712.1 and ABI39040.1 and ABI37279.1 and ABI40336.1 and ABI37303.1 and ABI37291.1 and ABI40326.1 and ABI37294.1 and ABI37110.1 and ABI37090.1 and ABI39569.1 and ABI38882.1 and ABI38077.1 and ABI37284.1 and ABI37296.1 and unknown gene and ABI37286.1 and ABI39976.1 and ABI37288.1 and ABI37298.1 and ABI37907.1 and ABI37275.1 and ABI37304.1 and ABI37299.1 and ABI38207.1 and ABI37293.1 and ABI39031.1 and ABI40753.1 and ABI37282.1 and ABI40031.1 and ABI39909.1 and ABI40659.1 and ABI37287.1 and ABI37292.1 and ABI37270.1 and ABI37289.1 and ABI38883.1 and ABI37271.1 and ABI40337.1 and unknown gene and ABI37301.1 and ABI37283.1 and ABI39906.1 and ABI41006.1 and ABI38972.1 and ABI38309.1 and ABI37276.1 and ABI39471.1 and ABI39696.1 and unknown gene and ABI39201.1 and ABI40325.1 and ABI40328.1 and ABI38731.1 and ABI37975.1 and ABI39030.1 and ABI38210.1.
- H2O + NAD + Glyoxalate ⇌ NADH + 2 H+ + Oxalate in the cytosol_0. aldehyde dehydrogenase (glyoxylate, NAD), encoded by ABI37952.1 or ABI37330.1.
- ATP + Anthranilate ⇌ PPi + H+ + N-Adenylylanthranilate in the cytosol_0. ATP:anthranilate N-adenylyltransferase (EC 2.7.7.55), encoded by ABI39714.1.
- ATP + 1,2-Diisohexadecanoyl-sn-glycerol ⇌ ADP + 1,2-diisohexadecanoyl-sn-glycerol 3-phosphate in the cytosol_0. isohexadecanoyl-Diacylglycerol kinase (EC 2.7.1.107), encoded by ABI39265.1.
- CTP + 1,2-diisohexadecanoyl-sn-glycerol 3-phosphate ⇌ PPi + H+ + CDP-1,2-diisohexadecanoylglycerol in the cytosol_0. isohexadecanoyl-phosphatidate cytidylyltransferase (EC 2.7.7.41), encoded by ABI39707.1.
- L-Serine + CDP-1,2-diisohexadecanoylglycerol → CMP + 2 H+ + Diisohexadecanoylphosphatidylserine in the cytosol_0. isohexadecanoyl-CDPdiacylglycerol-serine O-phosphatidyltransferase (EC 2.7.8.8), encoded by ABI40060.1 or ABI39009.1.
- 2 H+ + Diisohexadecanoylphosphatidylserine ⇌ CO2 + Diisohexadecanoylphosphatidylethanolamine in the cytosol_0. isohexadecanoyl-phosphatidylserine decarboxylase (EC 4.1.1.65), encoded by ABI37669.1.
- H2O + 2-Acyl-sn-glycero-3-phosphoglycerol tetradec-7-enoyl → H+ + Glycerophosphoglycerol + tetradecenoate in the cytosol_0. Lysophospholipase L2 (2-acylglycerophosphoglycerol, n-C14:1) (EC 3.1.1.5), encoded by ABI40977.1.
- H2O + Adenosine 3-5-bisphosphate → Phosphate + AMP in the cytosol_0. Adenosine 3 5 bisphosphate 3 phosphohydrolase (EC 3.1.3.7), encoded by ABI37251.1 or ABI39688.1.
- UDP-glucosamine ⇌ UDP-galactosamine in the cytosol_0. UDPglucosamine 4-epimerase (EC 5.1.3.16), encoded by ABI39680.1.
- 45 UDPglucuronate + 45 UDP-N-acetyl-D-galactosamine ⇌ 45 UDP + 45 UMP + teichuronic acid (GlcA + GalNac, 45 repeating unit) in the cytosol_0. teichuronic acid (n=45), unlinked, GalNAc-GlcA repeated, encoded by ABI38404.1 and unknown genes.
- ATP + Phycite ⇌ ADP + D-Erythritol 4-phosphate in the cytosol_0. ATP:erythritol 4-phosphotransferase (EC 2.7.1.27), encoded by ABI40647.1.
- H2O + 5-Hydroxyisourate → CO2 + H+ + (R)-Allantoin in the cytosol_0. rxn04132, encoded by unknown gene.
- ATP + Viomycin ⇌ ADP + H+ + O-Phosphoviomycin in the cytosol_0. ATP:viomycin O-phosphotransferase (EC 2.7.1.103), encoded by ABI39265.1.
- ATP + 1,2-Dianteisopentadecanoyl-sn-glycerol ⇌ ADP + 1,2-dianteisopentadecanoyl-sn-glycerol 3-phosphate in the cytosol_0. anteisopentadecanoyl-Diacylglycerol kinase (EC 2.7.1.107), encoded by ABI39265.1.
- CTP + 1,2-dianteisopentadecanoyl-sn-glycerol 3-phosphate ⇌ PPi + H+ + CDP-1,2-dianteisopentadecanoylglycerol in the cytosol_0. anteisopentadecanoyl-phosphatidate cytidylyltransferase (EC 2.7.7.41), encoded by ABI39707.1.
- L-Serine + CDP-1,2-dianteisopentadecanoylglycerol → CMP + 2 H+ + Dianteisopentadecanoylphosphatidylserine in the cytosol_0. anteisopentadecanoyl-CDPdiacylglycerol-serine O-phosphatidyltransferase (EC 2.7.8.8), encoded by ABI39009.1 or ABI40060.1.
- 2 H+ + Dianteisopentadecanoylphosphatidylserine ⇌ CO2 + Dianteisopentadecanoylphosphatidylethanolamine in the cytosol_0. anteisopentadecanoyl-phosphatidylserine decarboxylase (EC 4.1.1.65), encoded by ABI37669.1.
- H2O + Se-Adenosylselenohomocysteine ⇌ Adenosine + Selenohomocysteine in the cytosol_0. Se-Adenosylselenohomocysteine hydrolase (EC 3.3.1.1), encoded by ABI38233.1 or ABI38921.1 or ABI40429.1.
- 24 CDPglycerol + Diglucosyl-1,2 dianteisopentadecanoylglycerol ⇌ 24 CMP + 24 H+ + Anteisopentadecanoyllipoteichoic acid (n=24), linked, unsubstituted in the cytosol_0. anteisopentadecanoyl-lipoteichoic acid synthesis (n=24), linked, unsubstituted (EC 2.7.8.12), encoded by ABI40957.1.
- 24 CDPglycerol + Diglucosyl-1,2 dianteisoheptadecanoylglycerol ⇌ 24 CMP + 24 H+ + Anteisoheptadecanoyllipoteichoic acid (n=24), linked, unsubstituted in the cytosol_0. anteisoheptadecanoyl-lipoteichoic acid synthesis (n=24), linked, unsubstituted (EC 2.7.8.12), encoded by ABI40957.1.
- D-mannose-6-phosphate ⇌ D-fructose-6-phosphate in the cytosol_0. D mannose 6 phosphate aldose ketose isomerase (EC 5.3.1.8), encoded by ABI38407.1.
- ADP + D-fructose-6-phosphate ⇌ AMP + 2 H+ + D-fructose-1,6-bisphosphate in the cytosol_0. ADP:D-fructose-6-phosphate 1-phosphotransferase (EC 2.7.1.146), encoded by ABI40374.1.
- ATP + D-Fructose ⇌ ADP + H+ + D-fructose-6-phosphate in the cytosol_0. ATP:D-fructose 6-phosphotransferase (EC 2.7.1.1, 2.7.1.4), encoded by ABI37148.1.
- D-glucose-6-phosphate ⇌ D-fructose-6-phosphate in the cytosol_0. D glucose 6 phosphate aldose ketose isomerase (EC 5.3.1.9), encoded by ABI40039.1.
- H2O + D-Fructose 2,6-bisphosphate ⇌ Phosphate + 2 H+ + D-fructose-6-phosphate in the cytosol_0. beta D fructose 2 6 bisphosphate 2 phosphohydrolase (EC 3.1.3.46), encoded by ABI38303.1 or ABI39335.1.
- H2O + 2-Acyl-sn-glycero-3-phosphoethanolamine tetradec-7-enoyl → H+ + Glycerophosphoethanolamine + tetradecenoate in the cytosol_0. Lysophospholipase L2 (2-acylglycerophosphoethanolamine, n-C14:1) (EC 3.1.1.5), encoded by ABI40977.1.
- NAD + Diphthamide ⇌ H+ + Nicotinamide + EF-2 N-(ADP-D-ribosyl)diphthamide in the cytosol_0. NAD+:peptide-diphthamide N-(ADP-D-ribosyl)transferase (EC 2.4.2.36), encoded by ABI38118.1.
- H2O + [Hydroxymethylglutaryl-CoA reductase (NADPH)] phosphate ⇌ Phosphate + H+ + [Hydroxymethylglutaryl-CoA reductase (NADPH)] in the cytosol_0. Hydroxymethylglutaryl CoA reductase NADPH phosphate phosphohydrolase (EC 3.1.3.47), encoded by ABI37516.1.
- Protein L-cysteine + DNA containing 6-O-methylguanine ⇌ Protein S-methyl-L-cysteine + DNA containing guanine in the cytosol_0. DNA-6-O-methylguanine:protein-L-cysteine S-methyltransferase (EC 2.1.1.63), encoded by ABI37661.1.
- ATP + Protein histidine ⇌ ADP + H+ + Protein N-pros-phosphohistidine in the cytosol_0. ATP:protein-L-histidine N(pi)-phosphotransferase (EC 2.7.13.1), encoded by ABI38569.1.
- ATP + CoA + fa1 → PPi + AMP + fa1coa in the cytosol_0. FACOAL140(ISO) (EC 6.2.1.3), encoded by ABI39250.1 or ABI40681.1 or ABI37159.1 or ABI37963.1 or ABI39356.1.
- 2 DMAPP + Aspulvinone E ⇌ 2 PPi + 2 H+ + Aspulvinone H in the cytosol_0. Dimethylallyl-diphosphate:aspulvinone-E dimethylallyltransferase (EC 2.5.1.35), encoded by ABI37554.1.
- CMP-N-acetylneuraminate + GM2 ⇌ CMP + H+ + GD2 in the cytosol_0. rxn06750 (EC 2.4.99.8), encoded by ABI39801.1.
- Isopentenyldiphosphate + pendp → PPi + H+ + all-trans-Hexaprenyl diphosphate in the cytosol_0. PPTT (EC 2.5.1.-, 2.5.1.33), encoded by ABI37974.1.
- Isopentenyldiphosphate + all-trans-Hexaprenyl diphosphate → PPi + H+ + all-trans-Heptaprenyl diphosphate in the cytosol_0. trans-hexaprenyltranstransferase (EC 2.5.1.-, 2.5.1.30), encoded by ABI37974.1.
- Isopentenyldiphosphate + all-trans-Heptaprenyl diphosphate → PPi + H+ + Farnesylfarnesylgeraniol in the cytosol_0. rxn12008 (EC 2.5.1.-), encoded by ABI37974.1.
- Quinol + 2 NO ⇌ H2O + Chinone + Nitrous oxide in the cytosol_0. Nitrous-oxide:(acceptor) oxidoreductase (NO-forming) (EC 1.7.99.7), encoded by ABI40160.1.
- Protein serine ⇌ [Protein]-D-serine in the cytosol_0. [Protein]-L-serine epimerase (EC 5.1.1.16), encoded by ABI37260.1.
- ATP + CoA + fa11 → PPi + AMP + fa11coa in the cytosol_0. FACOAL170(ISO) (EC 6.2.1.3), encoded by ABI39250.1 or ABI40681.1 or ABI37159.1 or ABI37963.1 or ABI39356.1.
- ATP + DPG ⇌ ADP + Phosphate + H+ + cDPG in the cytosol_0. cyclic 2,3-diphosphoglycerate synthase (EC 4.6.1.-), encoded by ABI38198.1.
- 24 CDPglycerol + Diglucosyl-1,2 diisopentadecanoylglycerol ⇌ 24 CMP + 24 H+ + Isopentadecanoyllipoteichoic acid (n=24), linked, unsubstituted in the cytosol_0. isopentadecanoyl-lipoteichoic acid synthesis (n=24), linked, unsubstituted (EC 2.7.8.12), encoded by ABI40957.1.
- CMP-N-acetylneuraminate + alpha-N-Acetylneuraminyl-2,3-beta-D-galactosyl-R ⇌ CMP + H+ + alpha-N-Acetylneuraminyl-2,8-alpha-N-acetylneuraminyl-2,3-beta-D- galactosyl-R in the cytosol_0. CMP N acetylneuraminate alpha N acetylneuraminyl 2 3 beta D galactoside alpha 2 8 N acetylneuraminyltransferase (EC 2.4.99.8), encoded by ABI39801.1.
- H2O + H+ + L-2-Lysophosphatidylethanolamine → Glycerophosphoethanolamine + ocdca in the cytosol_0. Lysophospholipase L1 (2-acylglycerophosphoethanolamine, n-C18:0) (periplasm) (EC 3.1.1.5), encoded by ABI40977.1.
- H2O + S-Methyl-3-phospho-1-thio-D-glycerate ⇌ Phosphate + H+ + S-Methyl-1-thio-D-glycerate in the cytosol_0. S-Methyl-3-phospho-1-thio-D-glycerate phosphohydrolase (EC 3.1.3.14), encoded by ABI40754.1.
- 3-Lysolecithin ⇌ 2-Lysolecithin in the cytosol_0. Lysolecithin 2,3-acylmutase (EC 5.4.1.1), encoded by ABI38412.1 or ABI38101.1.
- ATP + CoA + fa3 → PPi + AMP + fa3coa in the cytosol_0. FACOAL150(ISO) (EC 6.2.1.3), encoded by ABI39356.1 or ABI37963.1 or ABI37159.1 or ABI40681.1 or ABI39250.1.
- H2O + (9S,10S)-10-Hydroxy-9-(phosphonooxy)octadecanoate ⇌ Phosphate + H+ + (9S,10S)-9,10-Dihydroxyoctadecanoate in the cytosol_0. (9S,10S)-10-hydroxy-9-(phosphonooxy)octadecanoate phosphohydrolase (EC 3.1.3.76), encoded by ABI39156.1.
- NAD + Dihydrolipoamide ⇌ NADH + H+ + Lipoamide in the cytosol_0. Dihydrolipoamide:NAD+ oxidoreductase (EC 1.8.1.4), encoded by ABI37510.1 or ABI37510.1.
- UDP-galactose + D-Galactosyl-1,4-beta-D-glucosyl-R ⇌ UDP + D-Galactosyl-1,3-beta-D-galactosyl-1,4-beta-D-glucosyl-R in the cytosol_0. UDPgalactose D galactosyl 1 4 beta D glucosyl R beta 1 3 galactosyltransferase (EC 2.4.1.179), encoded by ABI39699.1.
- H2O + 2-tetradec-7-enoyl-sn-glycerol 3-phosphate → 2 H+ + Glycerol-3-phosphate + tetradecenoate in the cytosol_0. Lysophospholipase L2 (2-acylglycerophosphotidate, n-C14:1) (EC 3.1.1.5), encoded by ABI40977.1.
- ATP + 1,2-Diacyl-sn-glycerol didodecanoyl ⇌ ADP + 1,2-didodecanoyl-sn-glycerol 3-phosphate in the cytosol_0. diacylglycerol kinase (n-C12:0) (EC 2.7.1.107), encoded by ABI39265.1.
- CTP + 1,2-didodecanoyl-sn-glycerol 3-phosphate ⇌ PPi + H+ + CDP-1,2-didodecanoylglycerol in the cytosol_0. CDP-diacylglycerol synthetase (n-C12:0) (EC 2.7.7.41), encoded by ABI39707.1.
- L-Serine + CDP-1,2-didodecanoylglycerol → CMP + 2 H+ + phosphatidylserine didodecanoyl in the cytosol_0. Phosphatidylserine syntase (n-C12:0) (EC 2.7.8.8), encoded by ABI39009.1 or ABI40060.1.
- 2 H+ + phosphatidylserine didodecanoyl ⇌ CO2 + phosphatidylethanolamine didodecanoyl in the cytosol_0. Phosphatidylserine decarboxylase (n-C12:0) (EC 4.1.1.65), encoded by ABI37669.1.
- H2O + N-Substituted aminoacyl-tRNA ⇌ H+ + tRNA + N-Substituted amino acid in the cytosol_0. Aminoacyl-tRNA aminoacylhydrolase (EC 3.1.1.29), encoded by ABI40145.1.
- 24 CDPglycerol + Diglucosyl-1,2 dimyristoylglycerol ⇌ 24 CMP + 24 H+ + Myristoyllipoteichoic acid (n=24), linked, unsubstituted in the cytosol_0. myristoyl-lipoteichoic acid synthesis (n=24), linked, unsubstituted (EC 2.7.8.12), encoded by ABI40957.1.
- ATP + NH3 + Undecaprenyl-diphospho-N-acetylmuramoyl--N-acetylglucosamine-L-ala-D-glu-meso-2-6-diaminopimeloyl-D-ala-D-ala → ADP + Phosphate + H+ + Undecaprenyl-diphospho-N-acetylmuramoyl-(N-acetylglucosamine)-L-alanyl-D-glutaminyl-meso-2,6-diaminopimeloyl-D-alanyl-D-alanine in the cytosol_0. Undecaprenyl-diphospho-N-acetylmuramoyl-(N-acetylglucosamine)- (EC 6.3.1.2), encoded by ABI37385.1.
- 45 CDPglycerol + N-Acetyl-beta-D-mannosaminyl-1,4-N-acetyl-D- glucosaminyldiphosphoundecaprenol ⇌ 45 CMP + 45 H+ + Prenol-45n teichoic acid in the cytosol_0. CDP-glycerol:poly(glycerophosphate) glycerophosphotransferase (EC 2.7.8.12), encoded by unknown gene and ABI40957.1.
- AMP + Triphosphate ⇌ ADP + PPi in the cytosol_0. adenylate kinase (Inorganic triphosphate), encoded by ABI39320.1.
- H2O + 5-Hydroxyisourate → CO2 + H+ + Allantoin in the cytosol_0. rxn04133, encoded by unknown gene.
- 24 CDPglycerol + Diglucosyl-1,2 dipalmitoylglycerol ⇌ 24 CMP + 24 H+ + Palmitoyllipoteichoic acid (n=24), linked, unsubstituted in the cytosol_0. palmitoyl-lipoteichoic acid synthesis (n=24), linked, unsubstituted (EC 2.7.8.12), encoded by ABI40957.1.
- H2O2 + trdrd → 2 H2O + trdox in the cytosol_0. hydrogen peroxide reductase (thioredoxin) (EC 1.11.1.-), encoded by ABI40441.1 or ABI37565.1 or ABI37490.1.
- NADP + Protein dithiol ⇌ NADPH + H+ + Protein disulfide in the cytosol_0. protein dithiol NADP plus oxidoreductase (EC 1.8.1.8), encoded by ABI40472.1.
- H2O + Cystathionine → NH3 + Pyruvate + Homocysteine in the cytosol_0. Cystathionine L-homocysteine-lyase (deaminating) (EC 4.4.1.8), encoded by ABI39277.1.
- TPP + ALCTT ⇌ Pyruvate + 2-Hydroxyethyl-ThPP in the cytosol_0. 2-Acetolactate pyruvate-lyase (carboxylating) (EC 2.2.1.6), encoded by (ABI37443.1 or ABI38823.1) and (ABI37442.1 or ABI38824.1).
- 2-Oxobutyrate + 2-Hydroxyethyl-ThPP ⇌ TPP + 2-Aceto-2-hydroxybutanoate in the cytosol_0. (S)-2-Aceto-2-hydroxybutanoate pyruvate-lyase (carboxylating) (EC 2.2.1.6), encoded by (ABI37442.1 or ABI38824.1) and (ABI37443.1 or ABI38823.1).
- NADP + H+ + Reducedferredoxin ⇌ NADPH + Oxidizedferredoxin in the cytosol_0. Ferredoxin:NADP+ oxidoreductase (EC 1.18.1.2), encoded by ABI40416.1.
- ATP + 1,2-Diisotetradecanoyl-sn-glycerol ⇌ ADP + 1,2-diisotetradecanoyl-sn-glycerol 3-phosphate in the cytosol_0. isotetradecanoyl-Diacylglycerol kinase (EC 2.7.1.107), encoded by ABI39265.1.
- CTP + 1,2-diisotetradecanoyl-sn-glycerol 3-phosphate ⇌ PPi + H+ + CDP-1,2-diisotetradecanoylglycerol in the cytosol_0. isotetradecanoyl-phosphatidate cytidylyltransferase (EC 2.7.7.41), encoded by ABI39707.1.
- L-Serine + CDP-1,2-diisotetradecanoylglycerol → CMP + 2 H+ + Diisotetradecanoylphosphatidylserine in the cytosol_0. isotetradecanoyl-CDPdiacylglycerol-serine O-phosphatidyltransferase (EC 2.7.8.8), encoded by ABI40060.1 or ABI39009.1.
- 2 H+ + Diisotetradecanoylphosphatidylserine ⇌ CO2 + Diisotetradecanoylphosphatidylethanolamine in the cytosol_0. isotetradecanoyl-phosphatidylserine decarboxylase (EC 4.1.1.65), encoded by ABI37669.1.
- CMP-N-acetylneuraminate + GM1 ⇌ CMP + H+ + GD1b in the cytosol_0. rxn06759 (EC 2.4.99.8), encoded by ABI39801.1.
- S-Alkyl-L-cysteine S-oxide ⇌ Dehydroalanine + Alkyl sulfenate in the cytosol_0. S-Alkyl-L-cysteine S-oxide alkyl-sulfenate-lyase (EC 4.4.1.4), encoded by ABI39277.1.
- H2O + 3-Hydroxyisobutyryl-CoA ⇌ CoA + 2 H+ + 3-Hydroxyisobutyrate in the cytosol_0. 3-Hydroxy-2-methylpropanoyl-CoA hydrolase (EC 3.1.2.4), encoded by ABI39664.1.
- NAD + 3-Hydroxyisobutyrate ⇌ NADH + H+ + 3-Oxo-2-methylpropanoate in the cytosol_0. 3-Hydroxy-2-methylpropanoate:NAD+ oxidoreductase (EC 1.1.1.31), encoded by ABI39663.1 or (ABI38486.1 or ABI37100.1) or ABI39663.1.
- NAD + CoA + 3-Oxo-2-methylpropanoate ⇌ NADH + CO2 + Propionyl-CoA in the cytosol_0. 2-Methyl-3-oxopropanoate:NAD+ oxidoreductase (CoA-propanoylating) (EC 1.2.1.27), encoded by ABI39667.1.
- ATP + 1,2-Diacyl-sn-glycerol ditetradecanoyl ⇌ ADP + 1,2-ditetradecanoyl-sn-glycerol 3-phosphate in the cytosol_0. diacylglycerol kinase (n-C14:0) (EC 2.7.1.107), encoded by ABI39265.1.
- CTP + 1,2-ditetradecanoyl-sn-glycerol 3-phosphate ⇌ PPi + H+ + CDP-1,2-ditetradecanoylglycerol in the cytosol_0. CDP-diacylglycerol synthetase (n-C14:0) (EC 2.7.7.41), encoded by ABI39707.1.
- L-Serine + CDP-1,2-ditetradecanoylglycerol → CMP + 2 H+ + phosphatidylserine ditetradecanoyl in the cytosol_0. Phosphatidylserine syntase (n-C14:0) (EC 2.7.8.8), encoded by ABI39009.1 or ABI40060.1.
- 2 H+ + phosphatidylserine ditetradecanoyl ⇌ CO2 + phosphatidylethanolamine ditetradecanoyl in the cytosol_0. Phosphatidylserine decarboxylase (n-C14:0) (EC 4.1.1.65), encoded by ABI37669.1.
- 2-Dehydropantoate ⇌ Formaldehyde + 3-Methyl-2-oxobutanoate in the cytosol_0. 2 dehydropantoate formaldehyde lyase 3 methyl 2 oxobutanoate forming (EC 2.1.2.11, 4.1.2.12), encoded by ABI37525.1.
- NAD + Formaldehyde + Mycothiol ⇌ NADH + H+ + S-Formylmycothiol in the cytosol_0. formaldehyde:NAD+ oxidoreductase (mycothiol-formylating) (EC 1.2.1.-, 1.2.1.66), encoded by ABI38502.1.
- Maltose + Maltohexaose ⇌ D-Glucose + Maltoheptaose in the cytosol_0. Amylomaltase (maltohexaose) (EC 2.4.1.25), encoded by ABI39830.1.
- D-Glucose ⇌ D-Fructose in the cytosol_0. D glucose aldose ketose isomerase (EC 5.3.1.5), encoded by ABI40039.1.
- NAD + 4-(Phosphonooxy)-threonine ⇌ NADH + CO2 + 3-Amino-2-oxopropyl phosphate in the cytosol_0. 4-(phosphonooxy)threonine:NAD oxidoreductase (EC 1.1.1.262), encoded by ABI37986.1.
- ATP + 1,2-Diacyl-sn-glycerol dihexadec-9-enoyl ⇌ ADP + 1,2-dihexadec-9-enoyl-sn-glycerol 3-phosphate in the cytosol_0. diacylglycerol kinase (n-C16:1) (EC 2.7.1.107), encoded by ABI39265.1.
- CTP + 1,2-dihexadec-9-enoyl-sn-glycerol 3-phosphate ⇌ PPi + H+ + CDP-1,2-dihexadec-9-enoylglycerol in the cytosol_0. CDP-diacylglycerol synthetase (n-C16:1) (EC 2.7.7.41), encoded by ABI39707.1.
- L-Serine + CDP-1,2-dihexadec-9-enoylglycerol → CMP + 2 H+ + phosphatidylserine dihexadec-9-enoyl in the cytosol_0. Phosphatidylserine syntase (n-C16:1) (EC 2.7.8.8), encoded by ABI40060.1 or ABI39009.1.
- 2 H+ + phosphatidylserine dihexadec-9-enoyl ⇌ CO2 + phosphatidylethanolamine dihexadec-9enoyl in the cytosol_0. Phosphatidylserine decarboxylase (n-C16:1) (EC 4.1.1.65), encoded by ABI37669.1.
- O2 + 2-Octaprenyl-6-methoxyphenol → 2-Octaprenyl-6-methoxy-1,4-benzoquinone + H2O in the cytosol_0. 2-octaprenyl-6-methoxyphenol hydroxylase, encoded by unknown gene.
- heptosyl-heptosyl-kdo2-lipidA + ATP → phospho-heptosyl-heptosyl-kdo2-lipidA + ADP + 4 H+ in the cytosol_0. LPS heptose kinase I (LPS core synthesis), encoded by unknown gene.
- ADP-L-glycero-D-manno-heptose + phospho-heptosyl-heptosyl-kdo2-lipidA → heptosyl-phospho-heptosyl-heptosyl-kdo2-lipidA + ADP in the cytosol_0. heptosyltransferase III (LPS core synthesis), encoded by unknown gene.
- ATP + heptosyl-phospho-heptosyl-heptosyl-kdo2-lipidA → phospho-heptosyl-phospho-heptosyl-heptosyl-kdo2-lipidA + H+ + ADP in the cytosol_0. LPS heptose kinase II (LPS core synthesis), encoded by unknown gene.
- phospho-heptosyl-phospho-heptosyl-heptosyl-kdo2-lipidA + CMP-KDO → H+ + CMP + kdo-phospho-heptosyl-phospho-heptosyl-heptosyl-kdo2-lipidA in the cytosol_0. 3-deoxy-D-manno-octulosonic acid transferase III (LPS core biosynthesis), encoded by unknown gene.
- dTDP-rhamnose + 4 H+ + kdo-phospho-heptosyl-phospho-heptosyl-heptosyl-kdo2-lipidA → dTDP + inner core oligosaccharide lipid A in the cytosol_0. rhamnosyltransferase I (LPS core biosynthesis), encoded by unknown gene.
- inner core oligosaccharide lipid A + UDP-glucose → glucosyl-inner core oligosaccharide lipid A + UDP + 4 H+ in the cytosol_0. glucosyltransferase I (LPS core synthesis), encoded by unknown gene.
- UDP-glucose + glucosyl-inner core oligosaccharide lipid A → galactosyl-glucosyl-inner core oligosaccharide lipid A + UDP in the cytosol_0. galactosyltransferase I (LPS core synthesis), encoded by unknown gene.
- galactosyl-glucosyl-inner core oligosaccharide lipid A + UDP-glucose → UDP + glucosyl-galactosyl-glucosyl-inner core oligosaccharide lipid A in the cytosol_0. glucosyltransferase II (LPS core synthesis), encoded by unknown gene.
- UDP-glucose + glucosyl-galactosyl-glucosyl-inner core oligosaccharide lipid A → glucosyl-glucosyl-galactosyl-glucosyl-inner core oligosaccharide lipid A + UDP in the cytosol_0. glucosyltransferase III (LPS core synthesis), encoded by unknown gene.
- ADP-L-glycero-D-manno-heptose + glucosyl-glucosyl-galactosyl-glucosyl-inner core oligosaccharide lipid A ⇌ ADP + core oligosaccharide lipid A in the cytosol_0. heptosyltransferase IV (LPS core synthesis), encoded by ABI38406.1.
- 2-C-methyl-D-erythritol2-4-cyclodiphosphate + H+ + NADH → NAD + 1-Hydroxy-2-methyl-2-butenyl 4-diphosphate + H2O in the cytosol_0. 2C methyl D erythritol 2 4 cyclodiphosphate dehydratase, encoded by unknown gene.
- 2 2-Octaprenylphenol + O2 → 2 2-Octaprenyl-6-hydroxyphenol in the cytosol_0. 2-octaprenylphenol hydroxylase, encoded by unknown gene.
- Malonyl-CoA + Anthranilate ⇌ CoA + N-Malonylanthranilate in the cytosol_0. Malonyl-CoA:anthranilate N-malonyltransferase (EC 2.3.1.113), encoded by ABI39715.1.
- ATP + H2CO3 + Holo-[carboxylase] ⇌ ADP + Phosphate + H+ + Carboxybiotin-carboxyl-carrier protein in the cytosol_0. biotin-carboxyl-carrier-protein:carbon-dioxide ligase (ADP-forming) (EC 6.3.4.14), encoded by ABI37263.1 and ABI37776.1 and (ABI37590.1 or ABI37776.1) and unknown gene.
- Acetyl-CoA + Carboxybiotin-carboxyl-carrier protein → Malonyl-CoA + Holo-[carboxylase] in the cytosol_0. Acetyl-CoA:carbon-dioxide ligase (ADP-forming) (EC 6.4.1.2), encoded by ABI37776.1 and ABI37776.1.
- ADPglucose + glycogen(n-1) ⇌ ADP + Glycogen in the cytosol_0. glycogen synthase (ADPGlc) (EC 2.4.1.21), encoded by ABI39825.1.
- Phosphate + Glycogen ⇌ Glucose-1-phosphate + glycogen(n-1) in the cytosol_0. 1 4 alpha glucan branching enzyme, encoded by ABI39827.1.